# 2-Oxocarboxylic acid metabolism - Planococcus sp. PAMC 21323
KEGG pathway pln01210
Organism: Planococcus sp. PAMC 21323 (Prokaryotes > Bacteria > Bacilli > Planococcus)
The steps and any description are KEGG's general ones. This genome's genes are matched to them by orthology.
Class: Pathway map

Valine/isoleucine biosynthesis, pyruvate => valine / 2-oxobutanoate => isoleucine (module M00019, complete in this genome):
Step 1: Pyruvate => (S)-2-Acetolactate. (S)-2-Acetolactate + CO2 <=> 2 Pyruvate (R00226, EC 2.2.1.6). Catalysed by acetolactate synthase I/II/III large subunit: Plano_0031, Plano_1447; acetolactate synthase I/III small subunit: Plano_0032.
Step 2: (S)-2-Acetolactate <=> 3-Hydroxy-3-methyl-2-oxobutanoic acid (R05071, EC 1.1.1.86). Catalysed by ketol-acid reductoisomerase: Plano_0033.
Step 3: 3-Hydroxy-3-methyl-2-oxobutanoic acid => (R)-2,3-Dihydroxy-3-methylbutanoate. (R)-2,3-Dihydroxy-3-methylbutanoate + NADP+ <=> 3-Hydroxy-3-methyl-2-oxobutanoic acid + NADPH + H+ (R04440, EC 1.1.1.86). Catalysed by ketol-acid reductoisomerase: Plano_0033.
Alternative to steps 2-3: (S)-2-Acetolactate => (R)-2,3-Dihydroxy-3-methylbutanoate. (R)-2,3-Dihydroxy-3-methylbutanoate + NADP+ <=> (S)-2-Acetolactate + NADPH + H+ (R04439, EC 1.1.1.86). Catalysed by ketol-acid reductoisomerase: Plano_0033.
Step 4: (R)-2,3-Dihydroxy-3-methylbutanoate => 3-Methyl-2-oxobutanoic acid. (R)-2,3-Dihydroxy-3-methylbutanoate <=> 3-Methyl-2-oxobutanoic acid + H2O (R04441, EC 4.2.1.9). Catalysed by dihydroxy-acid dehydratase: Plano_0713.
Step 5: 3-Methyl-2-oxobutanoic acid <=> L-Valine. L-Valine + 2-Oxoglutarate <=> 3-Methyl-2-oxobutanoic acid + L-Glutamate (R01214, EC 2.6.1.42). Catalysed by branched-chain amino acid aminotransferase: Plano_0030, Plano_2952.
Step 6: New starting compound: 2-Oxobutanoate => (S)-2-Aceto-2-hydroxybutanoate. Pyruvate + 2-Oxobutanoate <=> (S)-2-Aceto-2-hydroxybutanoate + CO2 (R08648, EC 2.2.1.6). Catalysed by acetolactate synthase I/II/III large subunit: Plano_0031, Plano_1447; acetolactate synthase I/III small subunit: Plano_0032.
Step 7: (S)-2-Aceto-2-hydroxybutanoate <=> (R)-3-Hydroxy-3-methyl-2-oxopentanoate (R05069, EC 1.1.1.86). Catalysed by ketol-acid reductoisomerase: Plano_0033.
Step 8: (R)-3-Hydroxy-3-methyl-2-oxopentanoate => (R)-2,3-Dihydroxy-3-methylpentanoate. (R)-2,3-Dihydroxy-3-methylpentanoate + NADP+ <=> (R)-3-Hydroxy-3-methyl-2-oxopentanoate + NADPH + H+ (R05068, EC 1.1.1.86). Catalysed by ketol-acid reductoisomerase: Plano_0033.
Step 9: (R)-2,3-Dihydroxy-3-methylpentanoate => (S)-3-Methyl-2-oxopentanoic acid. (R)-2,3-Dihydroxy-3-methylpentanoate <=> (S)-3-Methyl-2-oxopentanoic acid + H2O (R05070, EC 4.2.1.9). Catalysed by dihydroxy-acid dehydratase: Plano_0713.
Step 10: (S)-3-Methyl-2-oxopentanoic acid <=> L-Isoleucine. L-Isoleucine + 2-Oxoglutarate <=> (S)-3-Methyl-2-oxopentanoic acid + L-Glutamate (R02199, EC 2.6.1.42). Catalysed by branched-chain amino acid aminotransferase: Plano_0030, Plano_2952.

Citrate cycle, first carbon oxidation, oxaloacetate => 2-oxoglutarate (module M00010, complete in this genome):
Step 1: Oxaloacetate + Acetyl-CoA => Citrate. Citrate + CoA <=> Acetyl-CoA + H2O + Oxaloacetate (R00351, EC 2.3.3.1, 2.3.3.5). Catalysed by citrate synthase: Plano_0085, Plano_1108.
Step 2: Citrate => Isocitrate. Citrate <=> cis-Aconitate + H2O (R01325, EC 4.2.1.3). Catalysed by aconitate hydratase: Plano_1403. Then: Isocitrate <=> cis-Aconitate + H2O (R01900, EC 4.2.1.3). Catalysed by aconitate hydratase: Plano_1403. Alternatively: Citrate <=> Isocitrate (R01324, EC 4.2.1.3). Catalysed by aconitate hydratase: Plano_1403.
Step 3: Isocitrate => 2-Oxoglutarate. Isocitrate + NADP+ <=> Oxalosuccinate + NADPH + H+ (R01899, EC 1.1.1.42). Catalysed by isocitrate dehydrogenase: Plano_1109. Then: Oxalosuccinate <=> 2-Oxoglutarate + CO2 (R00268, EC 1.1.1.42). Catalysed by isocitrate dehydrogenase: Plano_1109. Alternatively: Isocitrate + NADP+ <=> 2-Oxoglutarate + CO2 + NADPH + H+ (R00267, EC 1.1.1.42). Catalysed by isocitrate dehydrogenase: Plano_1109.

Leucine biosynthesis, 2-oxoisovalerate => 2-oxoisocaproate (module M00432, complete in this genome):
Step 1: 3-Methyl-2-oxobutanoic acid + Acetyl-CoA => alpha-Isopropylmalate. alpha-Isopropylmalate + CoA <=> Acetyl-CoA + 3-Methyl-2-oxobutanoic acid + H2O (R01213, EC 2.3.3.13). Catalysed by 2-isopropylmalate synthase: Plano_0034.
Step 2: alpha-Isopropylmalate => (2R,3S)-3-Isopropylmalate. alpha-Isopropylmalate <=> 2-Isopropylmaleate + H2O (R03968, EC 4.2.1.33). Catalysed by 3-isopropylmalate/(R)-2-methylmalate dehydratase large subunit: Plano_0036; 3-isopropylmalate/(R)-2-methylmalate dehydratase small subunit: Plano_0037. Then: (2R,3S)-3-Isopropylmalate <=> 2-Isopropylmaleate + H2O (R04001, EC 4.2.1.33). Catalysed by 3-isopropylmalate/(R)-2-methylmalate dehydratase large subunit: Plano_0036; 3-isopropylmalate/(R)-2-methylmalate dehydratase small subunit: Plano_0037.
Step 3: (2R,3S)-3-Isopropylmalate => 4-Methyl-2-oxopentanoate. (2R,3S)-3-Isopropylmalate + NAD+ <=> (2S)-2-Isopropyl-3-oxosuccinate + NADH + H+ (R04426, EC 1.1.1.85). Catalysed by 3-isopropylmalate dehydrogenase: Plano_0035. Then: 4-Methyl-2-oxopentanoate + CO2 <=> (2S)-2-Isopropyl-3-oxosuccinate (R01652). Non-enzymatic.

Isoleucine biosynthesis, pyruvate => 2-oxobutanoate (module M00535, partly present):
Step 1: Pyruvate => (R)-2-Methylmalate. Reaction R07399. No gene is listed for this step.
Step 2: (R)-2-Methylmalate => 2-Methylmaleate. (R)-2-Methylmalate <=> 2-Methylmaleate + H2O (R03896, EC 4.2.1.35). Catalysed by 3-isopropylmalate/(R)-2-methylmalate dehydratase large subunit: Plano_0036; 3-isopropylmalate/(R)-2-methylmalate dehydratase small subunit: Plano_0037.
Step 3: 2-Methylmaleate => D-erythro-3-Methylmalate. 2-Methylmaleate + H2O <=> D-erythro-3-Methylmalate (R03898, EC 4.2.1.35). Catalysed by 3-isopropylmalate/(R)-2-methylmalate dehydratase large subunit: Plano_0036; 3-isopropylmalate/(R)-2-methylmalate dehydratase small subunit: Plano_0037.
Step 4: D-erythro-3-Methylmalate => 2-Oxobutanoate. 2-Oxobutanoate + CO2 + NADH + H+ <=> D-erythro-3-Methylmalate + NAD+ (R00994, EC 1.1.1.85). Catalysed by 3-isopropylmalate dehydrogenase: Plano_0035.

Further reactions:
L-Aspartate => 4-Phospho-L-aspartate. ATP + L-Aspartate <=> ADP + 4-Phospho-L-aspartate (R00480, EC 2.7.2.4). Catalysed by aspartate kinase: Plano_1158, Plano_2174.
4-Phospho-L-aspartate => L-Aspartate 4-semialdehyde. L-Aspartate 4-semialdehyde + Orthophosphate + NADP+ <=> 4-Phospho-L-aspartate + NADPH + H+ (R02291, EC 1.2.1.11). Catalysed by aspartate-semialdehyde dehydrogenase: Plano_1874.
Links 2-Oxoglutarate + L-Phenylalanine and L-Glutamate + Phenylpyruvate. L-Phenylalanine + 2-Oxoglutarate <=> Phenylpyruvate + L-Glutamate (R00694, EC 2.6.1.1). Catalysed by aspartate aminotransferase: Plano_1759.
Links 2-Oxoglutarate + L-Tyrosine and L-Glutamate + 3-(4-Hydroxyphenyl)pyruvate. L-Tyrosine + 2-Oxoglutarate <=> 3-(4-Hydroxyphenyl)pyruvate + L-Glutamate (R00734, EC 2.6.1.1). Catalysed by aspartate aminotransferase: Plano_1759.
2-Oxoglutarate => Succinyl-CoA. 2-Oxoglutarate + CoA + NAD+ <=> Succinyl-CoA + CO2 + NADH + H+ (R08549, EC 1.2.1.105). Catalysed by 2-oxoglutarate dehydrogenase E1 component: Plano_1613; dihydrolipoyl dehydrogenase: Plano_1366, Plano_2022; 2-oxoglutarate dehydrogenase E2 component (dihydrolipoamide succinyltransferase): Plano_1612.
2-Oxoadipate => Glutaryl-CoA. 2-Oxoadipate + CoA + NAD+ <=> Glutaryl-CoA + CO2 + NADH + H+ (R01933, EC 1.2.1.-). Catalysed by dihydrolipoyl dehydrogenase: Plano_1366, Plano_2022; 2-oxoglutarate dehydrogenase E2 component (dihydrolipoamide succinyltransferase): Plano_1612.
2-Oxoadipate <=> L-2-Aminoadipate. L-2-Aminoadipate + 2-Oxoglutarate <=> 2-Oxoadipate + L-Glutamate (R01939, EC 2.6.1.39). Catalysed by 2-aminoadipate transaminase: Plano_0659.
Pyruvate => Acetyl-CoA. Pyruvate + CoA + NAD+ <=> Acetyl-CoA + CO2 + NADH + H+ (R00209, EC 1.2.1.104). Catalysed by pyruvate dehydrogenase E1 component subunit alpha: Plano_2025; pyruvate dehydrogenase E1 component subunit beta: Plano_2024; dihydrolipoyl dehydrogenase: Plano_1366, Plano_2022; pyruvate dehydrogenase E2 component (dihydrolipoyllysine-residue acetyltransferase): Plano_2023.
3-Methyl-2-oxobutanoic acid => 2-Methylpropanoyl-CoA. 3-Methyl-2-oxobutanoic acid + CoA + NAD+ <=> 2-Methylpropanoyl-CoA + CO2 + NADH + H+ (R01210, EC 1.2.1.25). Catalysed by 2-oxoisovalerate dehydrogenase E1 component subunit alpha: Plano_1367; 2-oxoisovalerate dehydrogenase E1 component subunit beta: Plano_1368; dihydrolipoyl dehydrogenase: Plano_1366, Plano_2022; 2-oxoisovalerate dehydrogenase E2 component (dihydrolipoyl transacylase): Plano_1369.
2-Oxobutanoate <=> (S)-2-Aminobutanoate. (S)-2-Aminobutanoate + 2-Oxoglutarate <=> 2-Oxobutanoate + L-Glutamate (R10991, EC 2.6.1.42). Catalysed by branched-chain amino acid aminotransferase: Plano_0030, Plano_2952.
(S)-3-Methyl-2-oxopentanoic acid => (S)-2-Methylbutanoyl-CoA. (S)-3-Methyl-2-oxopentanoic acid + CoA + NAD+ <=> (S)-2-Methylbutanoyl-CoA + CO2 + NADH + H+ (R03171, EC 1.2.1.25). Catalysed by 2-oxoisovalerate dehydrogenase E1 component subunit alpha: Plano_1367; 2-oxoisovalerate dehydrogenase E1 component subunit beta: Plano_1368; dihydrolipoyl dehydrogenase: Plano_1366, Plano_2022; 2-oxoisovalerate dehydrogenase E2 component (dihydrolipoyl transacylase): Plano_1369.
Oxaloacetate <=> L-Aspartate. L-Aspartate + 2-Oxoglutarate <=> Oxaloacetate + L-Glutamate (R00355, EC 2.6.1.1). Catalysed by aspartate aminotransferase: Plano_1759.
alpha-Isopropylmalate => (2R,3S)-3-Isopropylmalate. (2R,3S)-3-Isopropylmalate <=> alpha-Isopropylmalate (R10170, EC 4.2.1.33). Catalysed by 3-isopropylmalate/(R)-2-methylmalate dehydratase large subunit: Plano_0036; 3-isopropylmalate/(R)-2-methylmalate dehydratase small subunit: Plano_0037.
(2R,3S)-3-Isopropylmalate => 4-Methyl-2-oxopentanoate. (2R,3S)-3-Isopropylmalate + NAD+ <=> 4-Methyl-2-oxopentanoate + CO2 + NADH + H+ (R10052, EC 1.1.1.85). Catalysed by 3-isopropylmalate dehydrogenase: Plano_0035.
4-Methyl-2-oxopentanoate <=> L-Leucine. L-Leucine + 2-Oxoglutarate <=> 4-Methyl-2-oxopentanoate + L-Glutamate (R01090, EC 2.6.1.42). Catalysed by branched-chain amino acid aminotransferase: Plano_0030, Plano_2952.
4-Methyl-2-oxopentanoate => 3-Methylbutanoyl-CoA. 4-Methyl-2-oxopentanoate + CoA + NAD+ <=> 3-Methylbutanoyl-CoA + CO2 + NADH + H+ (R01651, EC 1.2.1.25). Catalysed by 2-oxoisovalerate dehydrogenase E1 component subunit alpha: Plano_1367; 2-oxoisovalerate dehydrogenase E1 component subunit beta: Plano_1368; dihydrolipoyl dehydrogenase: Plano_1366, Plano_2022; 2-oxoisovalerate dehydrogenase E2 component (dihydrolipoyl transacylase): Plano_1369.
L-Alanine <=> Pyruvate. L-Alanine + Glyoxylate <=> Pyruvate + Glycine (R00369, EC 2.6.1.-). Catalysed by 2-aminoadipate transaminase: Plano_0659.
2-(2'-Methylthio)ethylmalic acid <=> 3-(2'-Methylthio)ethylmalic acid (R08620, EC 4.2.1.170). Catalysed by 3-isopropylmalate/(R)-2-methylmalate dehydratase large subunit: Plano_0036.
Links 2-Oxo-5-methylthiopentanoic acid and Homomethionine. 2-Oxo-5-methylthiopentanoic acid + L-Amino acid <=> Homomethionine + 2-Oxo acid (R08622, EC 2.6.1.-). Catalysed by branched-chain amino acid aminotransferase: Plano_0030, Plano_2952.
2-(3'-Methylthio)propylmalic acid <=> 3-(3'-Methylthio)propylmalic acid (R08624, EC 4.2.1.170). Catalysed by 3-isopropylmalate/(R)-2-methylmalate dehydratase large subunit: Plano_0036.
Links 2-Oxo-6-methylthiohexanoic acid and Dihomomethionine. 2-Oxo-6-methylthiohexanoic acid + L-Amino acid <=> Dihomomethionine + 2-Oxo acid (R08626, EC 2.6.1.-). Catalysed by branched-chain amino acid aminotransferase: Plano_0030, Plano_2952.
2-(4'-Methylthio)butylmalic acid <=> 3-(4'-Methylthio)butylmalic acid (R08628, EC 4.2.1.170). Catalysed by 3-isopropylmalate/(R)-2-methylmalate dehydratase large subunit: Plano_0036.
2-(5'-Methylthio)pentylmalic acid <=> 3-(5'-Methylthio)pentylmalic acid (R08634, EC 4.2.1.170). Catalysed by 3-isopropylmalate/(R)-2-methylmalate dehydratase large subunit: Plano_0036.
2-(6'-Methylthio)hexylmalic acid <=> 3-(6'-Methylthio)hexylmalic acid (R08641, EC 4.2.1.170). Catalysed by 3-isopropylmalate/(R)-2-methylmalate dehydratase large subunit: Plano_0036.
2-(7'-Methylthio)heptylmalic acid <=> 3-(7'-Methylthio)heptylmalic acid (R08645, EC 4.2.1.170). Catalysed by 3-isopropylmalate/(R)-2-methylmalate dehydratase large subunit: Plano_0036.

Modules complete in this genome:
Valine/isoleucine biosynthesis, pyruvate => valine / 2-oxobutanoate => isoleucine (M00019)
Citrate cycle, first carbon oxidation, oxaloacetate => 2-oxoglutarate (M00010)
Citrate cycle, second carbon oxidation, 2-oxoglutarate => oxaloacetate (M00011)
Leucine biosynthesis, 2-oxoisovalerate => 2-oxoisocaproate (M00432)
Pyruvate oxidation, pyruvate => acetyl-CoA (M00307)
